# Efferocytosis - Stenotrophomonas sp. SBJS02
KEGG pathway stej04148
Organism: Stenotrophomonas sp. SBJS02 (Prokaryotes > Bacteria > other Gammaproteobacteria > Stenotrophomonas)
Projected from a reference pathway through KEGG orthologs, so not all of it need apply to this organism.
Class: Cellular Processes > Transport and catabolism

Genes
* rocF (FQS62_001375): (GenBank) arginase [K01476; EC 3.5.3.1]
* petA (FQS62_007725): (GenBank) ubiquinol-cytochrome c reductase iron-sulfur subunit [K00411; EC 7.1.1.8]
